# Taurine and hypotaurine metabolism - Escherichia coli O7:K1 CE10
KEGG pathway eoc00430
Organism: Escherichia coli O7:K1 CE10 (Prokaryotes > Bacteria > Enterobacteria > Escherichia)
Derived from the reference map by orthology, which does not show that the pathway is active here.
Class: Metabolism > Metabolism of other amino acids

[Phosphate acetyltransferase-acetate kinase pathway, acetyl-CoA => acetate (module M00579, complete in this genome)]
(1) Acetyl-CoA <=> Acetyl phosphate. Acetyl-CoA + Orthophosphate <=> CoA + Acetyl phosphate (R00230, EC 2.3.1.8). Catalysed by phosphate acetyltransferase: pta (CE10_2680); putative phosphotransacetylase: CE10_4251.
(2) Acetyl phosphate <=> Acetate. ATP + Acetate <=> ADP + Acetyl phosphate (R00315, EC 2.7.2.1). Catalysed by acetate kinase: ackA (CE10_2679).

[Further reactions]
  L-Cysteate => Taurine. L-Cysteate <=> Taurine + CO2 (R01682, EC 4.1.1.15). Catalysed by glutamate decarboxylase: gadB (CE10_1683), gadA (CE10_4061).
  Taurine => 5-L-Glutamyl-taurine. (5-L-Glutamyl)-peptide + Taurine <=> Peptide + 5-L-Glutamyl-taurine (R01687, EC 2.3.2.2). Catalysed by gamma-glutamyltranspeptidase / glutathione hydrolase: ggt (CE10_3968).
  Taurine => Aminoacetaldehyde + Sulfite. Taurine + 2-Oxoglutarate + Oxygen <=> Sulfite + Aminoacetaldehyde + Succinate + CO2 (R05320, EC 1.14.11.17). Catalysed by taurine dioxygenase: tauD (CE10_0333).
  3-Sulfino-L-alanine => Hypotaurine. 3-Sulfino-L-alanine <=> Hypotaurine + CO2 (R02466, EC 4.1.1.15). Catalysed by glutamate decarboxylase: gadB, gadA.

[Modules complete in this genome]
  Phosphate acetyltransferase-acetate kinase pathway, acetyl-CoA => acetate (M00579)
